# Cardiolipin Biosynthesis CL(10:0/17:0/i-22:0/25:0) (SMP0178584)

Organism: Homo sapiens
Category: Metabolic

## Summary
Cardiolipin (CL) is an important component of the inner mitochondrial membrane where it constitutes about 20% of the total lipid composition. It is essential for the optimal function of numerous enzymes that are involved in mitochondrial energy metabolism (Wikipedia). Cardiolipin biosynthesis occurs mainly in the mitochondria, but there also exists an alternative synthesis route for CDP-diacylglycerol that takes place in the endoplasmic reticulum. This second route may supplement this pathway. All membrane-localized enzymes are coloured dark green in the image. First, dihydroxyacetone phosphate (or glycerone phosphate) from glycolysis is used by the cytosolic enzyme glycerol-3-phosphate dehydrogenase [NAD(+)] to synthesize sn-glycerol 3-phosphate. Second, the mitochondrial outer membrane enzyme glycerol-3-phosphate acyltransferase esterifies an acyl-group to the sn-1 position of sn-glycerol 3-phosphate to form 1-acyl-sn-glycerol 3-phosphate (lysophosphatidic acid or LPA). Third, the enzyme 1-acyl-sn-glycerol-3-phosphate acyltransferase converts LPA into phosphatidic acid (PA or 1,2-diacyl-sn-glycerol 3-phosphate) by esterifying an acyl-group to the sn-2 position of the glycerol backbone. PA is then transferred to the inner mitochondrial membrane to continue cardiolipin synthesis. Fourth, magnesium-dependent phosphatidate cytidylyltransferase catalyzes the conversion of PA into CDP-diacylglycerol. Fifth, CDP-diacylglycerol--glycerol-3-phosphate 3-phosphatidyltransferase synthesizes phosphatidylglycerophosphate (PGP). Sixth, phosphatidylglycerophosphatase and protein-tyrosine phosphatase dephosphorylates PGP to form phosphatidylglycerol (PG). Last, cardiolipin synthase catalyzes the synthesis of cardiolipin by transferring a phosphatidyl group from a second CDP-diacylglycerol to PG. It requires a divalent metal cation cofactor.

## References
PMID 16678169, PMID 21173190, PMID 22409430, PMID 16460752, PMID 24549054, PMID 7772607, PMID 14702039, PMID 17974005